One subsystem of reduced_model_ZeLa_P4_Bio144 (LewisLabUCSD/iCHO3K), a genome-scale metabolic model of an organism or community that the file does not name: 6 reactions and 60 genes.

- atp c10h12n5o13p3 + h2o => H+ + phosphate + adp c10h12n5o10p2 in the cytosol. ATP maintenance (EC 3.6.1.15, 3.6.1.3, 3.6.1.5), encoded by Entpd8 or Entpd1 or Entpd3 or Ntpcr.
- 1.372 atp c10h12n5o13p3 + 0.2935 datp c10h12n5o12p3 + 0.2065 dctp c9h12n3o13p3 + 0.2065 dgtp c10h12n5o13p3 + 0.2935 dttp c10h13n2o14p3 + 1.372 h2o => DNA + 1.372 H+ + 1.372 adp c10h12n5o10p2 + 1.372 phosphate + diphosphate in the nucleus. Dna-Directed DNA Polymerase, encoded by Rev3l and Pola2 and Polq and Pold1 and Polb and Pold3 and Pole2 and Poli and Pola1 and Pold2 and Rfc5 and Tent4a and LOC103163165 and Polk and Polm and Poln and Polg and Pole3 and Poll and Polh and Pold4 and Pole and Polg2 and Mybbp1a.
- 0.0867 DNA [nucleus] + 0.025686 glycogen, structure 2 (glycogenin-1,6-{7[1,4-glc], 4[1,4-glc]}) [cytosol] + 0.1733 rna (biomass) CHO-S Cell Line [cytosol] + 0.1726 Biomass Lipids CHO-S Cell Line [cytosol] + 4.1323 Biomass Protein for CHO-S Cell Line [cytosol] =>. biomass function of CHO-S WT cell line, no gene assigned.
- 0.0113 1-alkyl 2-acylglycerol 3-phosphocholine [cytosol] + 0.1731 chsterol c [cytosol] + 0.011 cardiolipin [cytosol] + 0.0068 Diacylglycerol [cytosol] + 0.0008 lysophosphatidylethanolamine [cytosol] + 0.0181 phosphatidate(2-) [cytosol] + 0.0122 1-phosphatidyl-1d-myo-inositol(1-) [cytosol] + 0.3263 phosphatidylcholine [cytosol] + 0.1586 phosphatidylethanolamine [cytosol] + 0.016 phosphatidylglycerol(1-) [extracellular space] + 0.0407 phosphatidylserine [cytosol] + 0.2251 sphingomyelin betaine [cytosol] + 0.001 triglyceride [cytosol] => Biomass Lipids CHO-S Cell Line [cytosol]. Lipid synthesis for CHO-S WT Cell Line, no gene assigned.
- 0.0614 l-argininium(1+) + 0.0527 l-aspartate(1-) + 1.306 atp c10h12n5o13p3 + 0.0527 l-asparagine + 2.306 h2o + 0.0658 l-glutamine + 0.0658 l-glutamate(1-) + 0.0763 l-alanine + 0.0549 l-proline + 0.019 l-methionine + 0.0187 l-histidine + 0.0665 l-serine + 0.0851 glycine + 0.0506 l-threonine + 0.02 l-cysteine + 0.0371 l-isoleucine + 0.0813 l-leucine + 0.0717 l-lysinium(1+) + 0.0334 l-phenylalanine + 0.0083 l-tryptophan + 0.0284 l-tyrosine + 0.0503 l-valine + 2 gtp c10h12n5o14p3 => amp c10h12n5o7p + 3.306 H+ + diphosphate + 2.306 phosphate + 0.306 adp c10h12n5o10p2 + Biomass Protein for CHO-S Cell Line + 2 gdp c10h12n5o11p2 in the cytosol. Protein synthesis for CHO-S WT Cell Line, encoded by (Eif4g1 or Eif4g2 or Eif4g3) and Eif4e and Eif4ebp1 and Eif4ebp2 and Eif4ebp3 and Eif4e2 and Eif4e3 and Eif4e1b and (Eif4a1 or Eif4a3 or Eif4a2) and Eif3f and Eif4h and Eif4b and Eif3a and Eif3b and Eif3e and Eif3i and Eif3h and Eif3g and Eif3m and Eif3k and Eif3l and (Eef1a1 or Eef1a2) and Eef1b2 and Eef1d and Eef1e1 and Eef1g and Eef2.
- 0.6679 atp c10h12n5o13p3 + 0.4 h2o + 0.2638 gtp c10h12n5o14p3 + 0.2495 ctp c9h12n3o14p3 + 0.2188 Uridine 5'-triphosphate => 0.4 H+ + diphosphate + 0.4 phosphate + 0.4 adp c10h12n5o10p2 + rna (biomass) CHO-S Cell Line in the cytosol. RNA synthesis for CHO-S WT Cell Line, no gene assigned.

Subsystem: BIOMASS